L_lactis_310 (DriesClose/Validation-PaRMMoSaHN): glyphosate degradation III
Organism: an organism or community that the file does not name
6 reactions and 5 genes.

1. diphosphate phosphohydrolase (rxn00001_c0), EC 3.6.1.1
   H2O + PPi → 2 Phosphate + H+  (cytosol)
   Genes: MAHDIM_10275

2. Triphosphate phosphohydrolase (rxn00106_c0), EC 3.6.1.1
   H2O + Triphosphate → PPi + Phosphate + H+  (cytosol)
   Genes: MAHDIM_10275

3. AMP:diphosphate phospho-D-ribosyltransferase (rxn00139_c0), EC 2.4.2.7
   PRPP + Adenine → PPi + H+ + AMP  (cytosol)
   Genes: MAHDIM_00525 or MAHDIM_03675 or MAHDIM_08255

4. GMP:diphosphate 5-phospho-alpha-D-ribosyltransferase (rxn00915_c0), EC 2.4.2.7
   PRPP + Guanine → PPi + H+ + GMP  (cytosol)
   Genes: MAHDIM_00525 or MAHDIM_03675 or MAHDIM_06525 or MAHDIM_08255

5. 1-(5'-Phosphoribosyl)-5-amino-4-imidazolecarboxamide:pyrophosphate phosphoribosyltransferase (rxn03039_c0), EC 2.4.2.7
   PRPP + 5-Amino-4-imidazolecarboxyamide → PPi + H+ + AICAR  (cytosol)
   Genes: MAHDIM_03675

6. adenine phosphoribosyltransferase (rxn12778_c0), EC 2.4.2.7
   PPi + H+ + AICAR ⇌ PRPP + C04051  (cytosol)
   Genes: MAHDIM_03675